Model Exported from COBRA Toolbox (emilpaulitz/PCM): genome-scale metabolic model of an organism or community that the file does not name
File ath.Ishikawa.ecModel.yml in the GitHub repository emilpaulitz/PCM.

The model has 4631 reactions, 1550 metabolites and 583 genes. Metabolites by compartment: chloroplast 1235, cytosol 105, chloroplastMembrane 101, plastoglobuli 96, outerChloroplastEnvelopeMembrane 12, thylakoidLumen 1.

Subsystems (reactions, genes):
- Lightreactions: 1506, 120
- Water-water cycle: 1219, 68
- Reactions with no subsystem: 730, 583
- lipid remodeling, cold stress: 305, 2
- SLIME pseudo reaction: 210, 0
- transport: 151, 9
- export: 80, 0
- 2-Oxocarboxylic acid metabolism: 76, 28
- Nucleotide metabolism: 75, 13
- Calvin-Benson cycle: 75, 30
- Carotenoid metabolism: 71, 12
- fatty acid synthesis: 66, 22
- porphyrin and chlorophyll metabolism: 61, 28
- Purine metabolism: 56, 25
- Pyrimidine metabolism: 56, 9
- MetaCyc:Calvin-Benson-Bassham cycle: 55, 25
- Starch and sucrose metabolism: 51, 24
- Cysteine and methionine metabolism: 48, 16
- Glycine, serine and threonine metabolism: 47, 20
- Arginine and proline metabolism: 44, 23
- MetaCyc:Rubisco shunt: 41, 21
- terpenoid backbone biosynthesis: 39, 15
- Alanine, aspartate and glutamate metabolism: 39, 17
- import: 38, 0
- Phenylalanine, tyrosine and tryptophan biosynthesis: 37, 18
- Valine, leucine and isoleucine biosynthesis: 37, 15
- galactolipid synthesis, prokaryotic pathway: 37, 4
- photorespiration: 36, 14
- Aminoacyl-tRNA biosynthesis: 31, 15
- MetaCyc:glycolysis I (from glucose 6-phosphate): 30, 18
- MetaCyc:phytyl diphosphate biosynthesis: 30, 10
- MetaCyc:gluconeogenesis I: 29, 14
- MetaCyc:glycolysis II (from fructose 6-phosphate): 28, 17
- MetaCyc:photorespiration I: 27, 12
- MetaCyc:photorespiration III: 27, 12
- MetaCyc:glycolysis IV: 27, 16
- Ubiquinone and other terpenoid-quinone biosynthesis: 27, 11
- exchange: 26, 0
- Lysine biosynthesis: 26, 8
- Selenocompound metabolism: 23, 10
- Glycolysis / Gluconeogenesis: 22, 12
- Pyruvate metabolism: 22, 8
- Oxidative phosphate pentose cycle: 22, 10
- Thiamine metabolism: 21, 5
- pseudo reaction: 20, 0
- MetaCyc:L-arginine biosynthesis II (acetyl cycle): 20, 13
- MetaCyc:pyrimidine deoxyribonucleotides de novo biosynthesis I: 20, 3
- MetaCyc:sucrose biosynthesis I (from photosynthesis): 19, 9
- starch synthesis: 17, 9
- galactolipid synthesis, eukaryotic pathway: 16, 3
- starch degradation: 16, 9
- Nitrogen metabolism: 16, 8
- Riboflavin metabolism: 16, 5
- Plastoquinone biosynthesis: 16, 10
- Shikimate Pathway: 16, 8
- MetaCyc:methylerythritol phosphate pathway II: 15, 8
- Histidine metabolism: 15, 8
- MetaCyc:L-histidine biosynthesis: 15, 8
- MetaCyc:L-lysine biosynthesis VI: 14, 9
- Strigol biosynthesis: 14, 4
- Nicotinate and nicotinamide metabolism: 13, 2
- MetaCyc:L-ornithine biosynthesis I: 13, 6
- Fructose and mannose metabolism: 13, 5
- Pantothenate and CoA biosynthesis: 13, 6
- MetaCyc:pyrimidine deoxyribonucleotide phosphorylation: 13, 3
- Phylloquinone biosynthesis: 13, 2
- MetaCyc:starch biosynthesis: 12, 7
- MetaCyc:methylerythritol phosphate pathway I: 12, 7
- MetaCyc:geranylgeranyl diphosphate biosynthesis: 12, 6
- MetaCyc:plaunotol biosynthesis: 12, 6
- Glyoxylate and dicarboxylate metabolism: 12, 5
- Vitamin B6 metabolism: 12, 3
- MetaCyc:L-citrulline biosynthesis: 12, 6
- Galactose metabolism: 12, 1
- MetaCyc:L-leucine biosynthesis: 12, 8
- MetaCyc:vitamin E biosynthesis (tocopherols): 12, 5
- MetaCyc:L-tyrosine degradation I: 11, 6
- MetaCyc:2-carboxy-1,4-naphthoquinol biosynthesis: 11, 4
- MetaCyc:vitamin E biosynthesis (tocotrienols): 11, 3
- Pentose phosphate pathway: 10, 4
- MetaCyc:L-phenylalanine biosynthesis II: 10, 7
- diacylglycerol synthesis, chloroplast: 10, 2
- MetaCyc:D-galactose degradation I (Leloir pathway): 10, 1
- MetaCyc:sucrose biosynthesis II: 10, 3
- Glutathione metabolism: 10, 7
- MetaCyc:stachyose degradation: 10, 1
- Sulfur metabolism: 10, 5
- MetaCyc:L-tryptophan biosynthesis: 10, 9
- MetaCyc:3-(4-hydroxyphenyl)pyruvate biosynthesis: 10, 5
- THF biosynthesis: 10, 5
- MetaCyc:L-serine biosynthesis I: 10, 5
- MetaCyc:1,4-dihydroxy-2-naphthoate biosynthesis II (plants): 10, 3
- MetaCyc:pyrimidine deoxyribonucleotides de novo biosynthesis II: 10, 3
- ABA precursors: 10, 3
- terpenoid backbone biosynthesis, MEP/DOXP pathway: 9, 4
- MetaCyc:heme b biosynthesis I (aerobic): 9, 7
- MetaCyc:5-aminoimidazole ribonucleotide biosynthesis I: 9, 5
- MetaCyc:L-valine biosynthesis: 9, 4
- MetaCyc:TCA cycle variation V (plant): 9, 2
- MetaCyc:urea cycle: 9, 6
- C5-Branched dibasic acid metabolism: 9, 3
- MetaCyc:chorismate biosynthesis from 3-dehydroquinate: 9, 4
- MetaCyc:sucrose degradation II (sucrose synthase): 8, 3
- MetaCyc:inosine-5'-phosphate biosynthesis II: 8, 4
- MetaCyc:pyridoxal 5'-phosphate salvage II (plants): 8, 2
- MetaCyc:TCA cycle II (plants and fungi): 8, 2
- MetaCyc:pentose phosphate pathway (non-oxidative branch) I: 8, 4
- MetaCyc:L-phenylalanine biosynthesis III (cytosolic, plants): 8, 4
- MetaCyc:serotonin and melatonin biosynthesis II: 8, 2
- cytokinin biosynthesis: 8, 1
- chlorophyll degradation: 8, 3
- IMP synthesis: 7, 5
- MetaCyc:jasmonic acid biosynthesis: 7, 7
- oxylipin metabolism: 7, 7
- MetaCyc:assimilatory sulfate reduction II: 7, 7
- sulfur assimilation: 7, 7
- MetaCyc:assimilatory sulfate reduction IV: 7, 7
- pyruvate decarboxylation: 7, 5
- phosphatidylglycerol synthesis, chloroplast: 7, 7
- MetaCyc:flavin biosynthesis I (bacteria and plants): 7, 4
- MetaCyc:pyridoxal 5'-phosphate salvage I: 7, 2
- Porphyrin metabolism: 7, 5
- MetaCyc:L-tyrosine biosynthesis II: 7, 4
- MetaCyc:GDP-mannose biosynthesis: 7, 1
- MetaCyc:3-dehydroquinate biosynthesis I: 7, 4
- MetaCyc:sulfate activation for sulfonation: 6, 6
- MetaCyc:L-arginine biosynthesis I (via L-ornithine): 6, 5
- MetaCyc:3,8-divinyl-chlorophyllide a biosynthesis I (aerobic, light-dependent): 6, 6
- MetaCyc:UDP-alpha-D-glucose biosynthesis: 6, 2
- MetaCyc:tetrapyrrole biosynthesis I (from glutamate): 6, 5
- MetaCyc:NAD de novo biosynthesis I: 6, 2
- MetaCyc:nitrogen remobilization from senescing leaves: 6, 4
- MetaCyc:pyrimidine ribonucleotides interconversion: 6, 2
- MetaCyc:guanosine ribonucleotides de novo biosynthesis: 6, 2
- MetaCyc:L-homoserine biosynthesis: 6, 4
- MetaCyc:D-galactose detoxification: 6, 0
- MetaCyc:L-Ndelta-acetylornithine biosynthesis: 6, 1
- MetaCyc:L-arginine degradation VI (arginase 2 pathway): 6, 1
- glycerolipid metabolism: 6, 2
- Inositol phosphate metabolism: 6, 3
- Glucosinolate biosynthesis: 6, 1
- Valine, leucine and isoleucine degradation: 6, 1
- MetaCyc:L-citrulline degradation: 6, 3
- Diterpenoid biosynthesis: 6, 2
- MetaCyc:neoxanthin biosynthesis: 6, 2
- MetaCyc:5-deoxystrigol biosynthesis: 6, 3
- MetaCyc:pentose phosphate pathway (oxidative branch) I: 5, 5
- MetaCyc:Inorganic Nitrogen Assimilation: 5, 4
- MetaCyc:adenosine ribonucleotides de novo biosynthesis: 5, 4
- MetaCyc:NAD(P)/NADPH interconversion: 5, 1
- MetaCyc:glucose and glucose-1-phosphate degradation: 5, 1
- MetaCyc:NAD salvage (plants): 5, 1
- Butanoate metabolism: 5, 0
- MetaCyc:glyoxylate cycle: 5, 2
- MetaCyc:pyrimidine ribonucleosides salvage I: 5, 2
- MetaCyc:thiamine diphosphate biosynthesis IV (eukaryotes): 5, 1
- MetaCyc:uracil degradation I (reductive): 5, 1
- Salicylic acid biosynthesis: 5, 2
- MetaCyc:phylloquinol biosynthesis: 5, 3
- MetaCyc:ornithine-citrulline shuttle: 4, 4
- lysine synthesis: 4, 4
- MetaCyc:trans, trans-farnesyl diphosphate biosynthesis: 4, 4
- HCN detoxification: 4, 0
- sulfolipid synthesis, prokaryotic pathway: 4, 4
- MetaCyc:ammonia assimilation cycle II: 4, 4
- MetaCyc:glutamate-glutamine shuttle: 4, 4
- MetaCyc:L-methionine biosynthesis II: 4, 2
- MetaCyc:GDP-alpha-D-glucose biosynthesis: 4, 1
- MetaCyc:dTDP-beta-L-rhamnose biosynthesis: 4, 1
- glycerophospholipid metabolism: 4, 0
- MetaCyc:reactive oxygen species degradation: 4, 2
- MetaCyc:L-glutamine degradation I: 4, 4
- MetaCyc:NAD salvage pathway V (PNC V cycle): 4, 0
- MetaCyc:L-glutamate degradation IV: 4, 0
- MetaCyc:malate-oxaloacetate shuttle II: 4, 2
- MetaCyc:L-aspartate biosynthesis: 4, 2
- MetaCyc:L-aspartate degradation I: 4, 2
- Cyanoamino acid metabolism: 4, 0
- MetaCyc:gamma-glutamyl cycle (plant pathway): 4, 4
- MetaCyc:L-arginine degradation I (arginase pathway): 4, 1
- MetaCyc:L-proline biosynthesis III (from L-ornithine): 4, 0
- MetaCyc:L-phenylalanine degradation III: 4, 2
- MetaCyc:pyrimidine salvage pathway: 4, 3
- MetaCyc:mevalonate pathway I (eukaryotes and bacteria): 4, 2
- MetaCyc:purine deoxyribonucleosides salvage: 4, 4
- MetaCyc:homocysteine and cysteine interconversion: 4, 0
- MetaCyc:salicylate biosynthesis I: 4, 2
- MetaCyc:salicylate biosynthesis II: 4, 2
- MetaCyc:L-isoleucine biosynthesis I (from threonine): 4, 3
- MetaCyc:selenate reduction: 4, 4
- MetaCyc:zeaxanthin biosynthesis: 4, 2
- MetaCyc:thiazole component of thiamine diphosphate biosynthesis III: 4, 1
- 5'-Deoxyadenosine salvage: 4, 1
- PRPP synthesis: 4, 4
- Redox cofactors: 3, 2
- sulfolipid synthesis, eukaryotic pathway: 3, 3
- MetaCyc:polyisoprenoid biosynthesis: 3, 4
- MetaCyc:L-threonine biosynthesis: 3, 3
- MetaCyc:alpha-linolenate metabolites biosynthesis: 3, 3
- MetaCyc:traumatin and (Z)-3-hexen-1-yl acetate biosynthesis: 3, 3
- pyrophosphate recycling: 3, 2
- MetaCyc:superoxide radicals degradation: 3, 1
- MetaCyc:L-glutamate biosynthesis V: 3, 3
- MetaCyc:UTP and CTP de novo biosynthesis: 3, 2
- MetaCyc:S-adenosyl-L-methionine salvage II: 3, 1
- MetaCyc:adenosine nucleotides degradation I: 3, 0
- MetaCyc:CMP phosphorylation: 3, 1
- MetaCyc:putrescine biosynthesis I: 3, 3
- MetaCyc:4-aminobutanoate degradation I: 3, 0
- Biosynthesis of various nucleotide sugars: 3, 1
- MetaCyc:pseudouridine degradation: 3, 0
- MetaCyc:myo-inositol biosynthesis: 3, 2
- MetaCyc:cyanide detoxification I: 3, 0
- MetaCyc:4-aminobenzoate biosynthesis I: 3, 5
- MetaCyc:tetrahydrofolate biosynthesis II: 3, 5
- MetaCyc:guanosine deoxyribonucleotides de novo biosynthesis I: 3, 3
- MetaCyc:4-amino-2-methyl-5-diphosphomethylpyrimidine biosynthesis I: 3, 1
- MetaCyc:trans-zeatin biosynthesis: 3, 1
- MetaCyc:trans-lycopene biosynthesis II (oxygenic phototrophs and green sulfur bacteria): 3, 2
- CDP-diacylglycerol synthesis, chloroplast: 2, 2
- lysophosphatidic acid synthesis, chloroplast: 2, 1
- MetaCyc:ammonia assimilation cycle I: 2, 2
- phosphatidic acid synthesis, chloroplast: 2, 1
- NAD synthesis: 2, 1
- Ascorbate and aldarate metabolism: 2, 1
- MetaCyc:glutathione-peroxide redox reactions: 2, 2
- MetaCyc:L-methionine degradation I (to L-homocysteine): 2, 0
- MetaCyc:adenine and adenosine salvage II: 2, 1
- Benzoate degradation: 2, 0
- Degradation of aromatic compounds: 2, 0
- Dioxin degradation: 2, 0
- Xylene degradation: 2, 0
- MetaCyc:L-alanine degradation II (to D-lactate): 2, 1
- MetaCyc:L-glutamate degradation I: 2, 1
- MetaCyc:malate-oxaloacetate shuttle I: 2, 1
- MetaCyc:glutathione biosynthesis: 2, 2
- MetaCyc:UTP and CTP dephosphorylation I: 2, 0
- MetaCyc:putrescine biosynthesis III: 2, 1
- MetaCyc:putrescine biosynthesis II: 2, 2
- MetaCyc:L-serine biosynthesis II: 2, 0
- MetaCyc:L-ornithine biosynthesis II: 2, 0
- MetaCyc:glycine biosynthesis: 2, 0
- MetaCyc:D-mannose degradation I: 2, 0
- MetaCyc:mannitol biosynthesis: 2, 0
- MetaCyc:mannitol degradation II: 2, 0
- MetaCyc:trehalose biosynthesis I: 2, 0
- MetaCyc:glycerol degradation I: 2, 0
- MetaCyc:gamma-glutamyl cycle: 2, 2
- MetaCyc:glutathione degradation: 2, 2
- MetaCyc:pyrimidine nucleobases salvage I: 2, 1
- MetaCyc:L-leucine degradation I: 2, 1
- MetaCyc:photosynthesis light reactions I (plastocyanin): 2, 2
- MetaCyc:L-valine degradation I: 2, 1
- Fatty acid metabolism: 2, 1
- Monoterpenoid biosynthesis: 2, 1
- MetaCyc:ent-kaurene biosynthesis I: 2, 2
- MetaCyc:pyrimidine deoxyribonucleosides salvage: 2, 0
- MetaCyc:L-isoleucine degradation I: 2, 1
- MetaCyc:methylglyoxal degradation I: 2, 1
- MetaCyc:methylglyoxal degradation VIII: 2, 1
- MetaCyc:glycine betaine biosynthesis III (plants): 2, 1
- MetaCyc:UDP-N-acetyl-D-glucosamine biosynthesis II: 2, 1
- MetaCyc:sucrose degradation III (sucrose invertase): 2, 1
- Tryptophan metabolism: 2, 2
- MetaCyc:gallate biosynthesis: 2, 1
- MetaCyc:L-proline biosynthesis I (from L-glutamate): 2, 0
- MetaCyc:L-proline degradation I: 2, 0
- MetaCyc:hydroxymethylpyrimidine salvage: 2, 1
- MetaCyc:cyanide degradation: 2, 0
- MetaCyc:seleno-amino acid biosynthesis (plants): 2, 2
- MetaCyc:phytochromobilin biosynthesis: 2, 1
- MetaCyc:beta-carotene biosynthesis: 2, 0
- MetaCyc:violaxanthin, antheraxanthin and zeaxanthin interconversion: 2, 1
- MetaCyc:abscisic acid biosynthesis: 2, 1
- MetaCyc:alpha-carotene biosynthesis: 2, 1
- MetaCyc:1D-myo-inositol hexakisphosphate biosynthesis III (Spirodela polyrrhiza): 2, 0
- MetaCyc:nonaprenyl diphosphate biosynthesis II: 2, 2
- MetaCyc:ascorbate glutathione cycle: 2, 2
- MetaCyc:CO2 fixation into oxaloacetate (anaplerotic): 2, 1
- MetaCyc:cyanate degradation: 2, 1
- MetaCyc:D-serine degradation: 2, 0
- MetaCyc:UDP-alpha-D-galactose biosynthesis: 2, 0
- UDP-galactose synthesis: 2, 0
- MetaCyc:UMP biosynthesis I: 1, 2
- UMP synthesis: 1, 2
- MetaCyc:geranyl diphosphate biosynthesis: 1, 0
- THF recycling: 1, 0
- MetaCyc:L-glutamine biosynthesis I: 1, 1
- glutamine synthesis: 1, 1
- lipid remodeling, heat shock stress: 1, 0
- MetaCyc:NADP biosynthesis: 1, 1
- NADP synthesis: 1, 1
- MetaCyc:nitrate reduction II (assimilatory): 1, 1
- nitrate assimilation: 1, 1
- phosphatidylglycerophosphate synthesis, chloroplast: 1, 1
- MetaCyc:L-glutamate biosynthesis IV: 1, 1
- MetaCyc:NADH repair (eukaryotes): 1, 1
- MetaCyc:urea degradation II: 1, 0
- MetaCyc:S-adenosyl-L-methionine biosynthesis: 1, 0
- MetaCyc:ethene biosynthesis I (plants): 1, 0
- MetaCyc:adenine and adenosine salvage VI: 1, 0
- MetaCyc:glycine degradation: 1, 1
- Propanoate metabolism: 1, 0
- MetaCyc:S-methyl-5-thio-alpha-D-ribose 1-phosphate degradation I: 1, 1
- MetaCyc:acetyl-CoA biosynthesis from citrate: 1, 0
- MetaCyc:L-asparagine degradation I: 1, 0
- MetaCyc:sulfite oxidation IV (sulfite oxidase): 1, 0
- MetaCyc:L-asparagine biosynthesis I: 1, 0
- MetaCyc:ethanol degradation II: 1, 1
- MetaCyc:4-aminobutanoate degradation IV: 1, 0
- Tyrosine metabolism: 1, 0
- MetaCyc:glycerol-3-phosphate shuttle: 1, 0
- MetaCyc:GDP-L-fucose biosynthesis I (from GDP-D-mannose): 1, 1
- MetaCyc:L-cysteine biosynthesis I: 1, 1
- MetaCyc:adenosine deoxyribonucleotides de novo biosynthesis I: 1, 1
- MetaCyc:guanosine nucleotides degradation I: 1, 0
- MetaCyc:guanosine nucleotides degradation II: 1, 0
- MetaCyc:guanine and guanosine salvage III: 1, 0
- MetaCyc:pyrimidine ribonucleosides salvage II: 1, 0
- MetaCyc:monoterpene biosynthesis: 1, 0
- MetaCyc:pyrimidine deoxyribonucleotides dephosphorylation: 1, 0
- MetaCyc:plastoquinol-9 biosynthesis I: 1, 1
- MetaCyc:lutein biosynthesis: 1, 0
- Carotenoid biosynthesis: 1, 1
- MetaCyc:hexaprenyl diphosphate biosynthesis: 1, 0
- MetaCyc:heptaprenyl diphosphate biosynthesis: 1, 0
- MetaCyc:octaprenyl diphosphate biosynthesis: 1, 0
- MetaCyc:nonaprenyl diphosphate biosynthesis I: 1, 0
- MetaCyc:NADPH repair (eukaryotes): 1, 1
- ADN salvage: 1, 1
- MetaCyc:sulfoquinovosyl diacylglycerol biosynthesis: 1, 1
- Exchange and demand reactions: 1, 0

Biomass reaction BiomassRxn (biomass): 5 H2O, water + 10 Adenosine 5-triphosphate + 6 Nicotinamide adenine dinucleotide phosphate - reduced + 2.5 O2, oxygen + Glucose + 5 H+, proton + Lipid + Nicotinamide adenine dinucleotide + Nucleotides lump metabolite + Secondary metabolites and precursors prod. in chloroplast + Pigments + Proteins + Starch, X+5 glucose units => 5 Nicotinamide adenine dinucleotide phosphate + 10 Adenosine 5-diphosphate + 10 Orthophosphate

Biomass reaction PigmentPool (biomass): 0.1305 beta-Carotene + [PR010401] Chlorophyll_a + 0.3212 [PR010401] Chlorophyll_b + 0.1 (3Z)-Phytochromobilin + 0.0112 Zeaxanthin + 0.0112 Antheraxanthin + 0.1497 Lutein + 0.0596 neoxanthin + 0.0112 Violaxanthin + 0.1 epsilon-Carotene + 0.1 7,8-Dihydro-beta-carotene => Pigments